One subsystem of 1496.17319.PATRIC.KEGGprot.bhi (csbl/cdifficile_diet_interactions), a genome-scale metabolic model of an organism or community that the file does not name: 5 reactions and 5 genes.
The model file names no subsystems; reactions are grouped by the subsystem or pathway that their identifiers have in BiGG, VMH, KEGG or MetaCyc, so a group may be only a fragment of its pathway.
The model names genes by KEGG entries, such as cdf:CD630_10030. These are probably homologs, not this organism's own genes.

1. Fumarate Hydratase, EC 4.2.1.2
   L-Malate <-> H2O + Fumarate  (cytosol)
   Genes: cdf:CD630_10030 or cdf:CD630_10040

2. Complex_II, EC 1.3.5.1
   Succinate + Q <-> QH2 + Fumarate  (cytosol)
   Genes: abae:CL176_02520

3. Aconitate Hydratase, EC 4.2.1.3, 4.2.1.4
   Citrate <-> H2O + cis-Aconitate  (cytosol)
   Genes: cdf:CD630_08330

4. Aconitate Hydratase, Cytoplasmic, Putative / Citrate Hydro-Lyase/Aconitase, Putative, EC 4.2.1.3
   cis-Aconitate + H2O <-> Isocitrate  (cytosol)
   Genes: cdf:CD630_08330

5. Pyruvic Carboxylase, EC 6.4.1.1
   ATP + Pyruvate + H2CO3 -> ADP + Phosphate + Oxaloacetate + H+  (cytosol)
   Genes: cdf:CD630_00210

Genes: cdf:CD630_10030, cdf:CD630_10040, cdf:CD630_08330, abae:CL176_02520, cdf:CD630_00210

Subsystem: Citrate cycle (TCA cycle)